# One carbon pool by folate - Achromobacter xylosoxidans NBRC 15126 = ATCC 27061
KEGG pathway axn00670
Organism: Achromobacter xylosoxidans NBRC 15126 = ATCC 27061 (Prokaryotes > Bacteria > Betaproteobacteria > Achromobacter)
Projected from a reference pathway through KEGG orthologs, so not all of it need apply to this organism.
Only part of this genome's gene assignments is listed here.
Class: Metabolism > Metabolism of cofactors and vitamins

Methionine degradation (module M00035, partly present)
1. L-Methionine => S-Adenosyl-L-methionine. Reaction R00177.
2. S-Adenosyl-L-methionine => S-Adenosyl-L-homocysteine. Reaction R04858.
3. S-Adenosyl-L-homocysteine => L-Homocysteine. S-Adenosyl-L-homocysteine + H2O <=> Adenosine + L-Homocysteine (R00192, EC 3.13.2.1). Catalysed by adenosylhomocysteinase: AX27061_5848.
4. L-Serine + L-Homocysteine => L-Cystathionine. L-Serine + L-Homocysteine <=> L-Cystathionine + H2O (R01290, EC 4.2.1.22). Catalysed by cystathionine beta-synthase: AX27061_1165.

Further reactions
- Tetrahydrofolate <=> 5,10-Methylenetetrahydrofolate. 5,10-Methylenetetrahydrofolate + Glycine + H2O <=> Tetrahydrofolate + L-Serine (R00945, EC 2.1.2.1). Catalysed by glycine hydroxymethyltransferase: AX27061_0693.
- Tetrahydrofolate <=> 5,10-Methylenetetrahydrofolate. [Protein]-S8-aminomethyldihydrolipoyllysine + Tetrahydrofolate <=> Dihydrolipoylprotein + 5,10-Methylenetetrahydrofolate + Ammonia (R04125, EC 2.1.2.10). Catalysed by glycine cleavage system T protein (aminomethyltransferase): AX27061_5392.
- 5,10-Methylenetetrahydrofolate <=> Dihydrofolate. dUMP + 5,10-Methylenetetrahydrofolate <=> Dihydrofolate + dTMP (R02101, EC 2.1.1.45). Catalysed by thymidylate synthase: AX27061_5374.
- 5,10-Methenyltetrahydrofolate => Folinic acid. Folinic acid <=> 5,10-Methenyltetrahydrofolate + H2O (R02300, EC 2.1.2.10). Catalysed by glycine cleavage system T protein (aminomethyltransferase): AX27061_5392.
- 10-Formyltetrahydrofolate => Tetrahydrofolate. 10-Formyltetrahydrofolate + H2O <=> Formate + Tetrahydrofolate (R00944, EC 3.5.1.10). Catalysed by formyltetrahydrofolate deformylase: AX27061_0949.

Other genes on the map
- AX27061_5390: Glycine dehydrogenase [decarboxylating] (glycine cleavage system P protein) [K00281; EC 1.4.4.2]
- AX27061_1554: Dihydrolipoamide dehydrogenase of 2-oxoglutarate dehydrogenase [K00382; EC 1.8.1.4]
- AX27061_2361: Dihydrolipoamide dehydrogenase of branched-chain alpha-keto acid dehydrogenase [K00382; EC 1.8.1.4]
- AX27061_2412: Dihydrolipoamide dehydrogenase of pyruvate dehydrogenase complex [K00382; EC 1.8.1.4]
- AX27061_2652: Dihydrolipoamide dehydrogenase [K00382; EC 1.8.1.4]
- AX27061_5604: Dihydrolipoamide dehydrogenase of pyruvate dehydrogenase complex [K00382; EC 1.8.1.4]
- AX27061_5391: Glycine cleavage system H protein [K02437]

Modules complete in this genome
- Glycine cleavage system (M00621)
